Nicotinate and nicotinamide metabolism in Blastococcus saxobsidens (strain DD2)
Subsystem of Path2Models BMID000000140950, a genome-scale metabolic model of Blastococcus saxobsidens (strain DD2). It holds 19 reactions and 14 genes.
The model assigns no subsystems; reactions are grouped by the KEGG pathway of their KEGG reaction, so a group may be only a fragment of its pathway. Arrows are two-way because the pipeline did not curate directions.

1. L-aspartate:oxygen oxidoreductase, EC 1.4.3.16
   H(+) + hydrogen peroxide + Iminoaspartate ⇌ dioxygen + L-aspartate(1-)  (intracellular)
   Genes: BLASA_1305

2. L-aspartate:NADP+ oxidoreductase (deaminating), EC 1.4.1.21
   H(+) + H(+) + Iminoaspartate + NADPH ⇌ L-aspartate(1-) + NADP(+)  (intracellular)
   Genes: BLASA_1305

3. L-aspartate:NAD+ oxidoreductase (deaminating), EC 1.4.1.21
   H(+) + H(+) + NADH(2-) + Iminoaspartate ⇌ L-aspartate(1-) + NAD(+)  (intracellular)
   Genes: BLASA_1305

4. Deamido-NAD+:L-glutamine amido-ligase (AMP-forming), EC 6.3.1.5, 6.3.5.1
   H2O + ATP + deamido-NAD(2-) + L-glutamine zwitterion ⇌ H(+) + diphosphate(3-) + AMP + NAD(+) + L-glutamate  (intracellular)
   Genes: BLASA_2041 or BLASA_1933

5. deamido-NAD+:ammonia ligase (AMP-forming), EC 6.3.1.5, 6.3.5.1
   H(+) + diphosphate(3-) + AMP + NAD(+) ⇌ NH4(+) + ATP + deamido-NAD(2-)  (intracellular)
   Genes: BLASA_1933 or BLASA_2041

6. Deamino-NAD+ nucleotidohydrolase, EC 3.6.1.22, 3.6.1.9
   H2O + deamido-NAD(2-) ⇌ 2 H(+) + AMP + nicotinate beta-D-ribonucleotide  (intracellular)
   Genes: BLASA_4053

7. Nicotinate-nucleotide:pyrophosphate phosphoribosyltransferase (carboxylating), EC 2.4.2.19
   2 H(+) + 5-phosphoribosyl diphosphate + quinolinate(2-) ⇌ diphosphate(3-) + CO(2) + nicotinate beta-D-ribonucleotide  (intracellular)
   Genes: BLASA_1304

8. Nicotinate D-ribonucleotide phosphohydrolase, EC 3.1.3.5
   nicotinate beta-D-ribonucleotide + H2O ⇌ beta-D-ribosylnicotinate + phosphate  (intracellular)
   Genes: BLASA_3867

9. Nicotinate D-ribonucleoside:orthophosphate ribosyltransferase, EC 2.4.2.1
   H(+) + nicotinate + alpha-D-ribose 1-phosphate(2-) ⇌ beta-D-ribosylnicotinate + phosphate  (intracellular)
   Genes: BLASA_4177

10. ATP:nicotinamide-nucleotide adenylyltransferase, EC 2.7.7.1, 2.7.7.18
   H(+) + nicotinate beta-D-ribonucleotide + ATP ⇌ diphosphate(3-) + deamido-NAD(2-)  (intracellular)
   Genes: BLASA_1564

11. Nicotinate D-ribonucleotide:diphosphate phosphoribosyltransferase, EC 2.4.2.11
   H(+) + nicotinate + 5-phosphoribosyl diphosphate ⇌ diphosphate(3-) + nicotinate beta-D-ribonucleotide  (intracellular)
   Genes: BLASA_1162

12. ATP:nicotinamide-nucleotide adenylyltransferase, EC 2.7.7.1, 2.7.7.18
   H(+) + ATP + beta-nicotinamide D-ribonucleotide ⇌ diphosphate(3-) + NAD(+)  (intracellular)
   Genes: BLASA_1564

13. NAD+ phosphohydrolase, EC 3.6.1.22, 3.6.1.9, 6.5.1.2
   H2O + NAD(+) ⇌ 2 H(+) + AMP + beta-nicotinamide D-ribonucleotide  (intracellular)
   Genes: BLASA_4053

14. Nicotinamide ribonucleotide phosphohydrolase, EC 3.1.3.5
   H2O + beta-nicotinamide D-ribonucleotide ⇌ beta-nicotinamide D-riboside + phosphate  (intracellular)
   Genes: BLASA_3867

15. N-Ribosylnicotinamide:orthophosphate ribosyltransferase, EC 2.4.2.1
   H(+) + nicotinamide + alpha-D-ribose 1-phosphate(2-) ⇌ beta-nicotinamide D-riboside + phosphate  (intracellular)
   Genes: BLASA_4177

16. ATP:NAD+ 2'-phosphotransferase, EC 2.7.1.23
   H(+) + NADP(+) + ADP ⇌ ATP + NAD(+)  (intracellular)
   Genes: BLASA_2481 or BLASA_3006 or BLASA_3007

17. NADPH:NAD+ oxidoreductase, EC 1.6.1.1, 1.6.1.2
   NADPH + NAD(+) ⇌ NADH(2-) + NADP(+)  (intracellular)
   Genes: BLASA_3006 or BLASA_3007 or BLASA_2481

18. Nicotinamide amidohydrolase, EC 3.5.1.19
   H2O + nicotinamide ⇌ NH4(+) + nicotinate  (intracellular)
   Genes: BLASA_1161

19. glycerone phosphate:iminosuccinate alkyltransferase (cyclizing), EC 2.5.1.72
   Iminoaspartate + glycerone phosphate ⇌ 2 H2O + quinolinate(2-) + phosphate  (intracellular)
   Genes: BLASA_1306